One subsystem of AGORA2 Lactobacillus plantarum IPLA88, a genome-scale metabolic model of Lactobacillus plantarum IPLA88, version 2.01: 6 reactions and 12 genes.
Reactions are grouped by the subsystem they have in other AGORA2 strains.

- CDP-3,6-dideoxy-D-glucose <-> CDP-3,6-dideoxy-D-mannose in the cytoplasm. CDP-3,6-dideoxy-D-glucose 2-epimerase, encoded by WP_016511266.1 or L103_RS03860.
- ADP + D-Glucose 1-phosphate + proton <-> ADP alpha-D-glucoside(2-) + hydrogenphosphate in the cytoplasm. ADP:glucose-1-phosphate adenylyltransferase, encoded by WP_003645244.1.
- dTTP + D-Glucose 1-phosphate + proton -> dTDP-glucose(2-) + Diphosphate in the cytoplasm. Glucose-1-Phosphate Thymidylyltransferase (EC 2.7.7.24), encoded by WP_016511279.1 or L103_RS03930.
- dTDP-glucose(2-) -> dTDP-4-dehydro-6-deoxy-alpha-D-glucose(2-) + Water in the cytoplasm. DTDPglucose 4, 6-Dehydratase (EC 4.2.1.46), encoded by L103_RS03960 or WP_016511285.1.
- ADP + proton + alpha-D-Ribose 5-phosphate <-> ADPribose + hydrogenphosphate in the cytoplasm. ADP:D-ribose-5-phosphate adenylyltransferase, encoded by L103_RS04070 or L103_RS03225 or tagD [WP_003643222.1] or tagD [WP_003646390.1].
- ATP + alpha-D-Ribose 5-phosphate <-> ADP + proton + D-Ribose 1,5-bisphosphate in the cytoplasm. ATP:D-ribose-5-phosphate 1-phosphotransferase, encoded by C7M33_RS01535 [WP_003644660.1] or L103_RS08055.

Subsystem: Nucleotide sugar metabolism